One subsystem of L_lactis_310 (DriesClose/Validation-PaRMMoSaHN), a genome-scale metabolic model of an organism or community that the file does not name: 19 reactions and 4 genes.

- ATP + 2'-Deoxy-5-hydroxymethylcytidine-5'-diphosphate ⇌ ADP + 2'-Deoxy-5-hydroxymethylcytidine-5'-triphosphate in the cytosol. ATP:2'-deoxy-5-hydroxymethylcytidine-5'-diphosphate phosphotransferase (EC 2.7.4.6), encoded by MAHDIM_11880. KEGG R00139; MetaNetX MNXR106405.
- ATP + UDP ⇌ ADP + UTP in the cytosol. ATP:UDP phosphotransferase (EC 2.7.4.6), encoded by MAHDIM_11880. KEGG R00156; MetaNetX MNXR101935.
- ATP + GDP ⇌ ADP + GTP in the cytosol. ATP:GDP phosphotransferase (EC 2.7.4.6), encoded by MAHDIM_11880. KEGG R00330; MetaNetX MNXR96119.
- ATP + NDP ⇌ ADP + NTP in the cytosol. ATP:nucleoside-diphosphate phosphotransferase (EC 2.7.4.6), encoded by MAHDIM_11880. KEGG R00331; MetaNetX MNXR106478.
- ATP + CDP ⇌ ADP + CTP in the cytosol. ATP:CDP phosphotransferase (EC 2.7.4.6), encoded by MAHDIM_11880. KEGG R00570; MetaNetX MNXR101936.
- ATP + IDP ⇌ ADP + ITP in the cytosol. ATP:IDP phosphotransferase (EC 2.7.4.6), encoded by MAHDIM_11880. KEGG R00722; MetaNetX MNXR101941.
- H2O + NAD + IMP ⇌ H+ + NADH + XMP in the cytosol. IMP:NAD+ oxidoreductase (EC 1.1.1.205, 1.2.1.14), encoded by MAHDIM_01735. KEGG R01130; MetaNetX MNXR100830.
- ATP + NH3 + XMP → PPi + 3 H+ + AMP + GMP in the cytosol. Xanthosine-5'-phosphate:ammonia ligase (AMP-forming) (EC 6.3.5.2, 6.3.4.1), encoded by MAHDIM_08075. KEGG R01230; MetaNetX MNXR100383.
- H+ + ATP + GMP ⇌ ADP + GDP in the cytosol. ATP:GMP phosphotransferase (EC 2.7.4.8), encoded by MAHDIM_11015. KEGG R00332; MetaNetX MNXR100144.
- H2O + ATP + L-Glutamine + XMP → PPi + 3 H+ + L-Glutamate + AMP + GMP in the cytosol. Xanthosine-5'-phosphate:L-glutamine amido-ligase (AMP-forming) (EC 6.3.5.2, 6.3.4.1), encoded by MAHDIM_08075. KEGG R01231; MetaNetX MNXR100384.
- ATP + dADP ⇌ ADP + dATP in the cytosol. ATP:dADP phosphotransferase (EC 2.7.4.6), encoded by MAHDIM_11880. KEGG R01137; MetaNetX MNXR101940.
- H+ + ATP + dGMP ⇌ ADP + dGDP in the cytosol. ATP:(d)GMP phosphotransferase (EC 2.7.4.8), encoded by MAHDIM_11015. KEGG R02090; MetaNetX MNXR97320.
- ATP + dGDP ⇌ ADP + dGTP in the cytosol. ATP:dGDP phosphotransferase (EC 2.7.4.6), encoded by MAHDIM_11880. KEGG R01857; MetaNetX MNXR96118.
- ATP + dTDP ⇌ ADP + TTP in the cytosol. ATP:dTDP phosphotransferase (EC 2.7.4.6), encoded by MAHDIM_11880. KEGG R02093; MetaNetX MNXR101937.
- ATP + dCDP ⇌ ADP + dCTP in the cytosol. ATP:dCDP phosphotransferase (EC 2.7.4.6), encoded by MAHDIM_11880. KEGG R02326; MetaNetX MNXR101939.
- ATP + dUDP ⇌ ADP + dUTP in the cytosol. ATP:dUDP phosphotransferase (EC 2.7.4.6), encoded by MAHDIM_11880. KEGG R02331; MetaNetX MNXR101938.
- ATP + dIDP ⇌ ADP + dITP in the cytosol. ATP:dIDP phosphotransferase (EC 2.7.4.6), encoded by MAHDIM_11880. KEGG R03530; MetaNetX MNXR101934.
- H2O + NAD + 6-Thioinosine 5'-monophosphate ⇌ H+ + NADH + 6-Thioxanthine 5'-monophosphate in the cytosol. 6-thioinosine 5'-monophosphate:NAD+ oxidoreductase (EC 1.1.1.205, 1.2.1.14), encoded by MAHDIM_01735. KEGG R08240; MetaNetX MNXR95106.
- H2O + ATP + L-Glutamine + 6-Thioxanthine 5'-monophosphate → PPi + 3 H+ + L-Glutamate + AMP + 6-Thioguanosine monophosphate in the cytosol. 6-thioxanthine 5'-monophosphate:L-glutamine amido-ligase (AMP-forming) (EC 6.3.5.2, 6.3.4.1), encoded by MAHDIM_08075. KEGG R08244; MetaNetX MNXR95107.

Subsystem: guanosine ribonucleotides de novo biosynthesis